Citrate cycle (TCA cycle) in Renibacterium salmoninarum (strain ATCC 33209 / DSM 20767 / JCM 11484 / NBRC 15589 / NCIMB 2235)
Subsystem of Path2Models BMID000000142039, a genome-scale metabolic model of Renibacterium salmoninarum (strain ATCC 33209 / DSM 20767 / JCM 11484 / NBRC 15589 / NCIMB 2235). It holds 26 reactions and 60 genes.
The model assigns no subsystems; reactions are grouped by the KEGG pathway of their KEGG reaction, so a group may be only a fragment of its pathway. Arrows are two-way because the pipeline did not curate directions.

- H(+) + oxalatosuccinate(3-) <-> CO(2) + 2-oxoglutarate in the intracellular. oxalosuccinate carboxy-lyase (2-oxoglutarate-forming) (EC 1.1.1.41, 1.1.1.42, 4.1.1.-), encoded by RSal33209_0245 or MetaCyc_GHX1_245_MONOMER.
- 2 H(+) + 2-oxoglutarate + Thiamine diphosphate <-> CO(2) + 3-Carboxy-1-hydroxypropyl-ThPP in the intracellular. R00621 (EC 1.2.4.2), encoded by RSal33209_1391 or RSal33209_0039 or RSal33209_2431 or RSal33209_2433 or RSal33209_2963.
- [Dihydrolipoyllysine-residue succinyltransferase] S-succinyldihydrolipoyllysine + Thiamine diphosphate <-> 3-Carboxy-1-hydroxypropyl-ThPP + Enzyme N6-(lipoyl)lysine in the intracellular. R03316 (EC 1.2.4.2), encoded by RSal33209_1391 or RSal33209_0039 or RSal33209_2431 or RSal33209_2433 or RSal33209_2963.
- H(+) + [Dihydrolipoyllysine-residue acetyltransferase] S-acetyldihydrolipoyllysine + Thiamine diphosphate <-> 2-Hydroxyethyl-ThPP + Enzyme N6-(lipoyl)lysine in the intracellular. R03270 (EC 1.2.4.1), encoded by RSal33209_0546 or RSal33209_0547 or RSal33209_0568 or RSal33209_0569 or RSal33209_1106 or RSal33209_1511 or RSal33209_1512 or RSal33209_2652 or RSal33209_2653 or RSal33209_0039 or RSal33209_0548 or RSal33209_0570 or RSal33209_1510 or RSal33209_2431 or RSal33209_2651 or RSal33209_2963.
- H(+) + H(+) + pyruvate + Thiamine diphosphate <-> CO(2) + 2-Hydroxyethyl-ThPP in the intracellular. pyruvate:thiamin diphosphate acetaldehydetransferase (decarboxylating) (EC 1.2.4.1, 2.2.1.6, 4.1.1.1), encoded by RSal33209_0546 or RSal33209_0547 or RSal33209_0568 or RSal33209_0569 or RSal33209_1106 or RSal33209_1511 or RSal33209_1512 or RSal33209_2652 or RSal33209_2653 or RSal33209_0216 or RSal33209_1043 or RSal33209_1044 or RSal33209_0039 or RSal33209_0548 or RSal33209_0570 or RSal33209_1510 or RSal33209_2431 or RSal33209_2651 or RSal33209_2963 or MetaCyc_GHX1_1562_MONOMER or MetaCyc_GHX1_1563_MONOMER or MetaCyc_GHX1_546_MONOMER or MetaCyc_GHX1_547_MONOMER or MetaCyc_GHX1_568_MONOMER or MetaCyc_GHX1_569_MONOMER or MetaCyc_GHX1_1106_MONOMER or MetaCyc_GHX1_1511_MONOMER or MetaCyc_GHX1_1512_MONOMER or MetaCyc_GHX1_2652_MONOMER or MetaCyc_GHX1_2653_MONOMER.
- H(+) + oxaloacetate + GTP <-> CO(2) + GDP(2-) + phosphoenolpyruvate in the intracellular. GTP:oxaloacetate carboxy-lyase (adding GTP;phosphoenolpyruvate-forming) (EC 4.1.1.32), encoded by RSal33209_0029 or MetaCyc_GHX1_29_MONOMER.
- H(+) + CO(2) + phosphoenolpyruvate + IDP <-> ITP(3-) + oxaloacetate in the intracellular. ITP:oxaloacetate carboxy-lyase (adding ITP; phosphoenolpyruvate-forming) (EC 4.1.1.32, 4.1.1.49), encoded by RSal33209_0029.
- H(+) + phosphate + IDP + succinyl-CoA(5-) <-> CoA + succinate(2-) + ITP(3-) in the intracellular. Succinate:CoA ligase (IDP-forming) (EC 6.2.1.4), encoded by RSal33209_0352 or RSal33209_0353.
- ADP + phosphate + succinyl-CoA(5-) <-> CoA + succinate(2-) + ATP in the intracellular. Succinate:CoA ligase (ADP-forming) (EC 6.2.1.4, 6.2.1.5), encoded by RSal33209_0352 or RSal33209_0353.
- H(+) + CoA + succinate(2-) + GTP <-> GDP(2-) + phosphate + succinyl-CoA(5-) in the intracellular. Succinate:CoA ligase (GDP-forming) (EC 6.2.1.4), encoded by RSal33209_0352 or RSal33209_0353.
- dihydrolipoylprotein + succinyl-CoA(5-) <-> CoA + [Dihydrolipoyllysine-residue succinyltransferase] S-succinyldihydrolipoyllysine in the intracellular. succinyl-CoA:enzyme N6-(dihydrolipoyl)lysine S-succinyltransferase (EC 2.3.1.61), encoded by RSal33209_2433 or RSal33209_0039 or RSal33209_1391 or RSal33209_2431 or RSal33209_2963.
- 2 H(+) + CO(2) + 2 reduced ferredoxin + succinyl-CoA(5-) <-> CoA + 2 oxidized ferredoxin + 2-oxoglutarate in the intracellular. 2-oxoglutarate:ferredoxin oxidoreductase (decarboxylating) (EC 1.2.7.3), encoded by RSal33209_0039 or RSal33209_1391 or RSal33209_2431 or RSal33209_2433 or RSal33209_2963.
- NAD(+) + isocitrate(3-) <-> NADH(2-) + CO(2) + 2-oxoglutarate in the intracellular. Isocitrate:NAD+ oxidoreductase (decarboxylating) (EC 1.1.1.286, 1.1.1.41), encoded by RSal33209_0245.
- H(+) + CO(2) + reduced ferredoxin + acetyl-CoA(4-) <-> CoA + oxidized ferredoxin + pyruvate in the intracellular. pyruvate:ferredoxin 2-oxidoreductase (CoA-acetylating) (EC 1.2.7.-, 1.2.7.1), encoded by RSal33209_0039 or RSal33209_0546 or RSal33209_0547 or RSal33209_0548 or RSal33209_0568 or RSal33209_0569 or RSal33209_0570 or RSal33209_1106 or RSal33209_1510 or RSal33209_1511 or RSal33209_1512 or RSal33209_2431 or RSal33209_2651 or RSal33209_2652 or RSal33209_2653 or RSal33209_2963.
- pyruvate + ATP + bicarbonate <-> H(+) + oxaloacetate + ADP + phosphate in the intracellular. Pyruvate:carbon-dioxide ligase (ADP-forming) (EC 6.4.1.1), encoded by RSal33209_2522 or MetaCyc_GHX1_2522_MONOMER.
- H2O + acetyl-CoA(4-) + oxaloacetate <-> H(+) + CoA + citrate in the intracellular. acetyl-CoA:oxaloacetate C-acetyltransferase (thioester-hydrolysing) (EC 2.3.3.1, 2.3.3.3, 4.1.3.7), encoded by RSal33209_1176 or RSal33209_2898 or RSal33209_2901 or RSal33209_0556 or RSal33209_0935 or MetaCyc_GHX1_1176_MONOMER or MetaCyc_GHX1_2898_MONOMER or MetaCyc_GHX1_2899_MONOMER or MetaCyc_GHX1_2900_MONOMER or MetaCyc_GHX1_2901_MONOMER.
- H2O + cis-aconitate(3-) <-> citrate in the intracellular. citrate hydro-lyase (cis-aconitate-forming) (EC 4.2.1.3, 4.2.1.4), encoded by RSal33209_2393 or MetaCyc_GHX1_2393_MONOMER.
- CoA + citrate + ATP <-> acetyl-CoA(4-) + oxaloacetate + ADP + phosphate in the intracellular. acetyl-CoA:oxaloacetate C-acetyltransferase [(pro-S)-carboxymethyl-forming, ADP-phosphorylating] (EC 2.3.3.8, 4.1.3.6), encoded by RSal33209_1176 or RSal33209_2898 or RSal33209_2901 or RSal33209_0556 or RSal33209_0935.
- dihydrolipoylprotein + acetyl-CoA(4-) <-> CoA + [Dihydrolipoyllysine-residue acetyltransferase] S-acetyldihydrolipoyllysine in the intracellular. acetyl-CoA:enzyme N6-(dihydrolipoyl)lysine S-acetyltransferase (EC 2.3.1.12), encoded by RSal33209_0548 or RSal33209_0570 or RSal33209_1510 or RSal33209_2651 or RSal33209_0039 or RSal33209_0546 or RSal33209_0547 or RSal33209_0568 or RSal33209_0569 or RSal33209_1106 or RSal33209_1511 or RSal33209_1512 or RSal33209_2431 or RSal33209_2652 or RSal33209_2653 or RSal33209_2963.
- CO(2) + ADP + phosphoenolpyruvate <-> ATP + oxaloacetate in the intracellular. ATP:oxaloacetate carboxy-lyase (transphosphorylating;phosphoenolpyruvate-forming) (EC 4.1.1.49), encoded by RSal33209_0029.
- H(+) + NADH(2-) + oxaloacetate <-> NAD(+) + (S)-malate in the intracellular. (S)-malate:NAD+ oxidoreductase (EC 1.1.1.299, 1.1.1.37, 1.1.1.38), no gene assigned.
- H2O + fumarate(2-) <-> (S)-malate in the intracellular. (S)-malate hydro-lyase (fumarate-forming) (EC 4.2.1.2), encoded by RSal33209_3032 or MetaCyc_GHX1_3032_MONOMER.
- H(+) + NADH(2-) + Enzyme N6-(lipoyl)lysine <-> dihydrolipoylprotein + NAD(+) in the intracellular. enzyme N6-(dihydrolipoyl)lysine:NAD+ oxidoreductase (EC 1.8.1.4), encoded by RSal33209_0039 or RSal33209_2431 or RSal33209_2963 or RSal33209_1391 or RSal33209_2433 or RSal33209_0546 or RSal33209_0547 or RSal33209_0548 or RSal33209_0568 or RSal33209_0569 or RSal33209_0570 or RSal33209_1106 or RSal33209_1510 or RSal33209_1511 or RSal33209_1512 or RSal33209_2651 or RSal33209_2652 or RSal33209_2653.
- succinate(2-) + Ubiquinone <-> Ubiquinol + fumarate(2-) in the intracellular. Succinate:ubiquinone oxidoreductase (EC 1.3.5.1), encoded by RSal33209_0300 or RSal33209_0301 or RSal33209_0302 or RSal33209_0303 or RSal33209_2626 or RSal33209_2627.
- H(+) + oxalatosuccinate(3-) + NADPH <-> NADP(+) + isocitrate(3-) in the intracellular. Isocitrate:NADP+ oxidoreductase (EC 1.1.1.42), encoded by RSal33209_0245.
- H2O + cis-aconitate(3-) <-> isocitrate(3-) in the intracellular. isocitrate hydro-lyase (cis-aconitate-forming) (EC 4.2.1.3), encoded by RSal33209_2393.